Phenylalanine, tyrosine and tryptophan biosynthesis - Candidatus Liberibacter asiaticus gxpsy
KEGG pathway laa00400
Organism: Candidatus Liberibacter asiaticus gxpsy (Prokaryotes > Bacteria > Alphaproteobacteria > Liberibacter)
Projected from a reference pathway through KEGG orthologs, so not all of it need apply to this organism.
Class: Metabolism > Amino acid metabolism

## Reactions
Shikimate 3-phosphate <=> 5-O-(1-Carboxyvinyl)-3-phosphoshikimate. Phosphoenolpyruvate + Shikimate 3-phosphate <=> Orthophosphate + 5-O-(1-Carboxyvinyl)-3-phosphoshikimate (R03460, EC 2.5.1.19). Catalysed by 3-phosphoshikimate 1-carboxyvinyltransferase: WSI_01625.
Phenylpyruvate <=> L-Phenylalanine. L-Phenylalanine + 2-Oxoglutarate <=> Phenylpyruvate + L-Glutamate (R00694, EC 2.6.1.1). Catalysed by aspartate aminotransferase: WSI_02950.
3-(4-Hydroxyphenyl)pyruvate <=> L-Tyrosine. L-Tyrosine + 2-Oxoglutarate <=> 3-(4-Hydroxyphenyl)pyruvate + L-Glutamate (R00734, EC 2.6.1.1). Catalysed by aspartate aminotransferase: WSI_02950.
